Cardiolipin Biosynthesis CL(10:0/14:1(11Z)/20:1(13Z)/22:1(9Z)) (SMP0003662, PW004460)

Organism: Saccharomyces cerevisiae
Category: Metabolite Pathway / Metabolic

Description
The biosynthesis of cardiolipin (CL) begins in the endoplasmic reticulum. Glycerone phosphate interacts with an NADPH resulting in the release of NADP and glycerol 3-phosphate. Glycerol 3-phosphate reacts with glycerol-3-phosphate O-acyltransferase resulting in the release of 1-acyl-sn-glycerol 3-phosphate (lysophosphatidic acid or LysoPA). The resulting compound reacts with an acyl-CoA via lysophosphatidate acyltransferase, resulting in the release of a phosphatidic acid (PA or 1,2-diacyl-sn-glycerol 3-phosphate). Phosphatidic acid is transported to the mitochondrial outer membrane. Once in, it gets transported into the mitochondrial inner membrane. The phosphatidic acid reacts with cytidine triphosphate through a phosphatidate cytidyltransferase resulting in the release of a CDP-diacylglycerol (CDP-DG). The resulting compound reacts with a glycerol 3-phosphate through a CDP-diacylglycerol-glycerol-3-phosphate 3-phosphatidyltransferase resulting in the release of cytidine monophosphate and phosphatidylglycerophosphate (PGP). PGP reacts with phosphatidylglycerophosphatase GEP4 resulting in the release of phosphatidylglycerol (PG). PG reacts with a CDP-DG through a cardiolipin synthase resulting in the release of CL and cytidine monophosphate. Cardiolipin remodelling begins with the removal of an acyl chain to form 1-monolysocardiolipin (1-MLCL) via the lipase Cld1p. This is followed by the enzyme Taz1p transferring an acyl chain from a phospholipid (e.g. phosphatidylcholine) to reform cardiolipin.

Reactions and transport
1. Hydrogen Ion + Glycerone phosphate + NADPH => NADP + Glycerol 3-phosphate
2. (2E)-Hexadecenoyl-CoA + Glycerol 3-phosphate => Coenzyme A + 1-palmitoylglycerol 3-phosphate; catalyst: Glycerol-3-phosphate O-acyltransferase (GPT2, SCT1)
3. Palmityl-CoA + 1-palmitoylglycerol 3-phosphate => Coenzyme A + PA(10:0/14:1(11Z)); catalyst: oleoyl-CoA: lysophosphatidate acyltransferase (LOA1, ALE1, TGL4, SLC1, TGL5)
4. Transport: PA(10:0/14:1(11Z)) [Endoplasmic Reticulum] => PA(10:0/14:1(11Z)) [Mitochondrial Outer Membrane]; transporter: ERMES COMPLEX (MMM1, MDM12, MDM10, MDM34)
5. Transport: PA(10:0/14:1(11Z)) [Mitochondrial Outer Membrane] => PA(10:0/14:1(11Z)) [Inner Membrane]; transporter: Ups1/Mdm35p heterodimer (UPS1, MDM35)
6. Cytidine triphosphate + Hydrogen Ion + PA(10:0/14:1(11Z)) => CDP-DG(10:0/14:1(11Z)) + Pyrophosphate; catalyst: Phosphatidate cytidylyltransferase (CDS1, TAM41); EC 2.7.7.41
7. CDP-DG(10:0/14:1(11Z)) + Glycerol 3-phosphate => Cytidine monophosphate + PGP(16:0/16:0) + Hydrogen Ion; catalyst: CDP-diacylglycerol--glycerol-3-phosphate 3-phosphatidyltransferase (PGS1); EC 2.7.8.5
8. Water + PGP(16:0/16:0) => PG(16:0/16:0) + Phosphate; catalyst: Phosphatidylglycerophosphatase GEP4, mitochondrial (GEP4); EC 3.1.3.27
9. PG(16:0/16:0) + CDP-DG(20:1(13Z)/22:1(9Z)) => Cytidine monophosphate + Hydrogen Ion + CL(10:0/14:1(11Z)/20:1(13Z)/22:1(9Z)); catalyst: Cardiolipin synthase (CMP-forming) (CRD1); EC 2.7.8.41
10. CL(10:0/14:1(11Z)/20:1(13Z)/22:1(9Z)) => CL(10:0/14:1(11Z)/20:1(13Z)/22:1(9Z)) (the change is not specified)
11. CL(10:0/14:1(11Z)/20:1(13Z)/22:1(9Z)) => 1-MLCL(0:0/16:0/16:0/16:0); catalyst: lipase Cldp1 (CENPK1137D_3078)
12. 1-MLCL(0:0/16:0/16:0/16:0) => 2-MLCL(16:0/16:0/16:0/0:0)
13. 2-MLCL(16:0/16:0/16:0/0:0) => 2-MLCL(16:0/16:0/16:0/0:0) (the change is not specified)
14. 2-MLCL(16:0/16:0/16:0/0:0) => CL(10:0/14:1(11Z)/20:1(13Z)/22:1(9Z)); catalyst: transacylase Taz1p (CENPK1137D_1833)

Proteins
Glycerol-3-phosphate O-acyltransferase 2 (GPT2, P36148); Glycerol-3-phosphate O-acyltransferase 1 (SCT1, P32784); acyl-CoA:lyso-phospholipid acyltransferase (ALE1, Q08548); Probable 1-acyl-sn-glycerol-3-phosphate acyltransferase (SLC1, P33333); Lipase 4 (TGL4, P36165); Lysophosphatidic acid:oleoyl-CoA acyltransferase 1 (LOA1, Q06508); Lipase 5 (TGL5, Q12043); CDP-diacylglycerol--glycerol-3-phosphate 3-phosphatidyltransferase (PGS1, P25578); Phosphatidate cytidylyltransferase, mitochondrial (TAM41, P53230); Phosphatidylglycerophosphatase GEP4, mitochondrial (GEP4, P38812); Protein UPS1, mitochondrial (UPS1, Q05776); Mitochondrial distribution and morphology protein 34 (MDM34, P53083); Phosphatidate cytidylyltransferase (CDS1, P38221); Mitochondrial distribution and morphology protein 35 (MDM35, O60200); Maintenance of mitochondrial morphology protein 1 (MMM1, P41800); Mitochondrial distribution and morphology protein 10 (MDM10, P18409); Mitochondrial distribution and morphology protein 12 (MDM12, Q92328); Cardiolipin synthase (CMP-forming) (CRD1, Q07560); lipase Cldp1 (CENPK1137D_3078, N1P9W4); transacylase Taz1p (CENPK1137D_1833, N1NWI7)

Metabolites
(2E)-Hexadecenoyl-CoA; 1-MLCL(0:0/16:0/16:0/16:0); 1-palmitoylglycerol 3-phosphate; 2-MLCL(16:0/16:0/16:0/0:0); CDP-DG(10:0/14:1(11Z)); CDP-DG(20:1(13Z)/22:1(9Z)); CL(10:0/14:1(11Z)/20:1(13Z)/22:1(9Z)); Coenzyme A; Cytidine monophosphate; Cytidine triphosphate; Glycerol 3-phosphate; Glycerone phosphate; Hydrogen Ion; NADP; NADPH; PA(10:0/14:1(11Z)); PG(16:0/16:0); PGP(16:0/16:0); Palmityl-CoA; Phosphate; Pyrophosphate; Water

References
PMID 8196651, PMID 7961476, PMID 15210723, PMID 7476212, PMID 8789261, PMID 9169874, PMID 11544256, PMID 8196765, PMID 24374639, PMID 7608137, PMID 1332308, PMID 8972579, PMID 8203164